AGORA2 Actinobacillus pleuropneumoniae serovar 13 str N273: Citric acid cycle
Organism: Actinobacillus pleuropneumoniae serovar 13 str N273
16 reactions and 21 genes.

1. succinate dehyrdogenase (SUCD4), EC 1.3.99.1
   FADH2 + Ubiquinone-8 ⇌ FAD + Ubiquinol-8  (cytosol)
   Genes: APPSER13_RS08000 and APPSER13_RS08005

2. 3-Carboxy-1-hydroxypropyl-ThPP:lipoamide (3CARLPDH), EC 1.2.4.2
   3-Carboxy-1-hydroxypropyl-ThPP + lipoamide ⇌ S-Succinyldihydrolipoamide + Thiamine diphosphate  (cytosol)
   Genes: 754262.3.544_12.peg or 754262.3.545_11.peg

3. 2-oxoglutarate dehydrogenase (r0163c), EC 1.2.4.2
   2-Oxoglutarate + H+ + Thiamine diphosphate → 3-Carboxy-1-hydroxypropyl-ThPP + CO2  (cytosol)
   Genes: 754262.3.544_12.peg or 754262.3.545_11.peg

4. fumarate reductase (FRD2), EC 1.3.99.1
   Fumarate + Menaquinol 8 → Menaquinone 8 + Succinate  (cytosol)
   Genes: 754262.3.1607_26.peg or 754262.3.1608_24.peg

5. Malate dehydrogenase (menaquinone 8 as acceptor) (MDH3), EC 1.1.5.4
   L-malate + Menaquinone 8 → Menaquinol 8 + Oxaloacetate  (cytosol)
   Genes: 754262.3.1500_40.peg

6. Malate Dehydrogenase (MDH), EC 1.1.1.299, 1.1.1.37
   L-malate + NAD+ ⇌ H+ + NADH + Oxaloacetate  (cytosol)
   Genes: 754262.3.1373_38.peg

7. ITP oxaloacetate carboxy lyase adding ITP phosphoenolpyruvate forming, irreversible (OAACLi)
   ITP(3-) + Oxaloacetate → CO2 + IDP(3-) + Phosphoenolpyruvate  (cytosol)
   Genes: coaBC or APPSER13_RS10380

8. phosphoenolpyruvate carboxykinase (PPCK), EC 4.1.1.49
   ATP + Oxaloacetate → ADP + CO2 + Phosphoenolpyruvate  (cytosol)
   Genes: APPSER13_RS04325

9. succinate dehydrogenase (SUCD1), EC 1.3.5.2
   FAD + Succinate ⇌ FADH2 + Fumarate  (cytosol)
   Genes: (APPSER13_RS08000 and APPSER13_RS08005 and unknown gene) or (frdD or APPSER13_RS07990) or frdA or (APPSER13_RS07995 or frdC)

10. fumarate reductase (FRD3), EC 1.3.99.1
   2-Demethylmenaquinol 8 + Fumarate → 2-Demethylmenaquinone 8 + Succinate  (cytosol)
   Genes: 754262.3.1607_26.peg or 754262.3.1608_24.peg

11. succinyl-CoA synthetase (ADP-forming) (SUCOAS), EC 6.2.1.5
   ATP + CoA + Succinate ⇌ ADP + phosphate + Succinyl-CoA  (cytosol)
   Genes: 754262.3.541_20.peg or 754262.3.542_21.peg

12. succinyl-CoA:enzyme N6-(dihydrolipoyl)lysine S-succinyltransferase, irreversible (r0556ci)
   dihydrolipoamide + Succinyl-CoA → S-Succinyldihydrolipoamide + CoA  (cytosol)
   Genes: 754262.3.544_12.peg or 754262.3.545_11.peg

13. fumarate reductase (FRD7), EC 1.3.99.1
   Fumarate + Ubiquinol-8 → Ubiquinone-8 + Succinate  (cytosol)

14. Fumarase (FUM), EC 4.2.1.2
   Fumarate + H2O ⇌ L-malate  (cytosol)
   Genes: 754262.3.1855_36.peg

15. (S)-Malate:FAD oxidoreductase, irreversible (MALFADOi)
   FAD + L-malate → FADH2 + Oxaloacetate  (cytosol)
   Genes: APPSER13_RS07455 or WP_005602054.1

16. Malate dehydrogenase (ubiquinone 8 as acceptor) (MDH2), EC 1.1.5.4
   L-malate + Ubiquinone-8 → Oxaloacetate + Ubiquinol-8  (cytosol)
   Genes: 754262.3.1500_40.peg

Genes: 754262.3.544_12.peg, 754262.3.545_11.peg, 754262.3.1607_26.peg, 754262.3.1608_24.peg, 754262.3.1855_36.peg, APPSER13_RS07455, WP_005602054.1, 754262.3.1373_38.peg, 754262.3.1500_40.peg, coaBC, APPSER13_RS10380, APPSER13_RS04325, APPSER13_RS08000, APPSER13_RS08005, frdD, APPSER13_RS07990, frdA, APPSER13_RS07995, frdC, 754262.3.541_20.peg, 754262.3.542_21.peg